AGORA2 Parabacteroides sp D25: Valine, leucine, and isoleucine metabolism
Organism: Parabacteroides sp D25
20 reactions and 12 genes.
Reactions are grouped by the subsystem they have in other AGORA2 strains.

- (R)-2,3-Dihydroxy-3-methylpentanoate + Nicotinamide adenine dinucleotide phosphate ⇌ (R)-3-Hydroxy-3-methyl-2-oxopentanoate + proton + Nicotinamide adenine dinucleotide phosphate - reduced in the cytoplasm. (R)-2,3-Dihydroxy-3-methylpentanoate:NADP+ oxidoreductase (EC 1.1.1.86), encoded by HMPREF0999_RS08860.
- (S)-2-Aceto-2-hydroxybutanoate ⇌ (R)-3-Hydroxy-3-methyl-2-oxopentanoate in the cytoplasm. (S)-2-Aceto-2-hydroxybutanoate isomerase (EC 1.1.1.86, 5.4.99.3), encoded by HMPREF0999_RS08860.
- (R)-2,3-Dihydroxy-3-methylbutanoate → 3-methyl-2-oxobutanoate + Water in the cytoplasm. dihydroxy-acid dehydratase (2,3-dihydroxy-3-methylbutanoate) (EC 4.2.1.9), encoded by HMPREF0999_RS17715 or HMPREF0999_RS08840.
- 3-Carboxy-3-hydroxy-4-methylpentanoate + Coenzyme A + proton ⇌ 3-methyl-2-oxobutanoate + Acetyl-CoA + Water in the cytoplasm. 3-methyl-2-oxobutanoate synthase (EC 2.3.3.13, 4.1.3.12), encoded by HMPREF0999_RS08885.
- 2-Oxoglutarate + L-valine ⇌ 3-methyl-2-oxobutanoate + L-glutamate in the cytoplasm. Valine Transaminase (EC 2.6.1.42, 2.6.1.6), encoded by HMPREF0999_RS00070.
- 2-Oxoglutarate + L-isoleucine ⇌ 3-methyl-2-oxopentanoate + L-glutamate in the cytoplasm. Isoleucine Transaminase (EC 2.6.1.42), encoded by HMPREF0999_RS00070.
- 3-methyl-2-oxopentanoate + Coenzyme A + Nicotinamide adenine dinucleotide → 2-methylbutanoyl-CoA(4-) + Carbon dioxide + Nicotinamide adenine dinucleotide - reduced in the cytoplasm. 2-oxoisovalerate dehydrogenase (acylating; 3-methyl-2-oxopentanoate) (EC 1.2.1.25), no gene assigned.
- 2-Oxoglutarate + L-leucine ⇌ 4-methyl-2-oxopentanoate + L-glutamate in the cytoplasm. Leucine Transaminase (EC 2.6.1.42, 2.6.1.6, 2.6.1.67), encoded by HMPREF0999_RS00070.
- 4-methyl-2-oxopentanoate + Coenzyme A + Nicotinamide adenine dinucleotide ⇌ Carbon dioxide + Isovaleryl-CoA + Nicotinamide adenine dinucleotide - reduced in the cytoplasm. 2-oxoisovalerate dehydrogenase (acylating; 4-methyl-2-oxopentaoate) (EC 1.2.1.25), no gene assigned.
- (R)-2,3-Dihydroxy-3-methylpentanoate → 3-methyl-2-oxopentanoate + Water in the cytoplasm. Dihydroxy-acid dehydratase (2,3-dihydroxy-3-methylpentanoate) (EC 4.2.1.9), encoded by HMPREF0999_RS08840 or HMPREF0999_RS17715.
- 3-Carboxy-2-hydroxy-4-methylpentanoate + Nicotinamide adenine dinucleotide ⇌ 3-Carboxy-4-methyl-2-oxopentanoate + proton + Nicotinamide adenine dinucleotide - reduced in the cytoplasm. 3-isopropylmalate dehydrogenase (EC 1.1.1.85), encoded by HMPREF0999_RS08910.
- 3-Carboxy-2-hydroxy-4-methylpentanoate ⇌ 2-Isopropylmaleate + Water in the cytoplasm. 3-isopropylmalate dehydratase (EC 4.2.1.33), encoded by HMPREF0999_RS08895 or HMPREF0999_RS08890 or (HMPREF0999_RS08895 and HMPREF0999_RS08890).
- 2-Isopropylmaleate + Water ⇌ 3-Carboxy-3-hydroxy-4-methylpentanoate in the cytoplasm. 2-isopropylmalate hydratase (EC 4.2.1.33), encoded by HMPREF0999_RS08895 or HMPREF0999_RS08890 or (HMPREF0999_RS08895 and HMPREF0999_RS08890).
- (R)-2,3-Dihydroxy-3-methylbutanoate + Nicotinamide adenine dinucleotide phosphate ⇌ (S)-2-Acetolactate + proton + Nicotinamide adenine dinucleotide phosphate - reduced in the cytoplasm. ketol-acid reductoisomerase (2,3-dihydroxy-3-methylbutanoate) (EC 1.1.1.86), encoded by HMPREF0999_RS08860.
- (S)-2-Acetolactate + Thiamine diphosphate ⇌ Hydroxy ethyl Thiamin diphosphate + Pyruvate in the cytoplasm. 2-Acetolactate pyruvate-lyase (carboxylating) (EC 2.2.1.6), encoded by HMPREF0999_RS08845 and HMPREF0999_RS08850.
- 2-Oxobutanoate + Hydroxy ethyl Thiamin diphosphate ⇌ (S)-2-Aceto-2-hydroxybutanoate + Thiamine diphosphate in the cytoplasm. (S)-2-Aceto-2-hydroxybutanoate pyruvate-lyase (carboxylating) (EC 2.2.1.6), encoded by HMPREF0999_RS08850 and HMPREF0999_RS08845.
- proton + Pyruvate + Thiamine diphosphate → Carbon dioxide + Hydroxy ethyl Thiamin diphosphate in the cytoplasm. pyruvatethiamin diphosphate acetaldehydetransferase (EC 2.2.1.6), encoded by HMPREF0999_RS08845 and HMPREF0999_RS08850.
- (S)-2-Acetolactate ⇌ 2-Oxo-3-hydroxyisovalerate in the cytoplasm. (S)-2-Acetolactate isomerase (EC 5.4.99.3, 1.1.1.86), encoded by HMPREF0999_RS08860.
- (R)-2,3-Dihydroxy-3-methylbutanoate + Nicotinamide adenine dinucleotide phosphate ⇌ 2-Oxo-3-hydroxyisovalerate + proton + Nicotinamide adenine dinucleotide phosphate - reduced in the cytoplasm. ketol-acid reductoisomerase (2,3-dihydroxy-3-methylbutanoate) (EC 1.1.1.86), encoded by HMPREF0999_RS08860.
- proton + (S)-methylmalonyl-CoA(5-) → Carbon dioxide + Propanoyl-CoA in the cytoplasm. Methylmalonyl Coenzyme A Decarboxylase (EC 4.1.1.9), encoded by HMPREF0999_RS17655 or HMPREF0999_RS17670.